Arginine and proline metabolism in Clostridium sp. CAG:452
Subsystem of 1262810.0 (lanl/friendlyNets), a genome-scale metabolic model of Clostridium sp. CAG:452. It holds 4 reactions and 1 gene.
The model file names no subsystems; reactions are grouped by the subsystem or pathway that their identifiers have in BiGG, VMH, KEGG or MetaCyc, so a group may be only a fragment of its pathway.

reaction | equation | compartment | EC | gene rule | PMID
Acetyl-CoA:L-glutamate N-acetyltransferase | Acetyl-CoA + L-Glutamate → N-Acetyl-L-glutamate + CoA + H+ | cytosol | 2.3.1.1 | CDD26683.1 | -
L-glutamate 5-semialdehyde dehydratase (spontaneous) | L-Glutamate5-semialdehyde → 1-Pyrroline-5-carboxylate + H2O + H+ | cytosol | - | - | -
carboxyspermidine:NADP+ oxidoreductase | NADPH + H+ + Putrescine + L-Aspartate4-semialdehyde → H2O + NADP + (2S)-2-amino-5-[(3-aminopropyl)amino]pentanoate | cytosol | 1.5.1.-, 1.5.1.43 | - | -
carboxyspermidine carboxy-lyase (spermidine-forming) | (2S)-2-amino-5-[(3-aminopropyl)amino]pentanoate + H+ → CO2 + Spermidine | cytosol | 4.1.1.-, 4.1.1.96 | - | -